Galactose metabolism in Ruminococcus sp. CAG:403 (metagenomic species pangenome msp_0405)
Subsystem of Gut microbiome atlas model msp_0405, a genome-scale metabolic model of Ruminococcus sp. CAG:403 (metagenomic species pangenome msp_0405). It holds 10 reactions.
The model file names no subsystems; reactions are grouped by the subsystem or pathway that their identifiers have in BiGG, VMH, KEGG or MetaCyc, so a group may be only a fragment of its pathway.

1. UDPglucose 4-epimerase (rxn00214), EC 5.1.3.2
   UDP-glucose <=> UDP-galactose  (cytosol)

2. UDP-D-galactopyranose furanomutase (rxn00358), EC 5.4.99.9
   UDP-galactose <=> UDP-D-galacto-1,4-furanose  (cytosol)

3. UDPglucose:alpha-D-galactose-1-phosphate uridylyltransferase (rxn00701), EC 2.7.7.12
   UDP-glucose + D-Galactose 1-phosphate <=> UDP-galactose + Glucose-1-phosphate  (cytosol)

4. alpha-D-Glucoside glucohydrolase (rxn00575), EC 3.2.1.20, 3.2.1.26, 3.2.1.48
   H2O + Sucrose => D-Glucose + D-Fructose  (cytosol)

5. ATP:D-galactose 1-phosphotransferase (rxn00808), EC 2.7.1.6
   ATP + Galactose => ADP + D-Galactose 1-phosphate  (cytosol)

6. ATP:D-tagatose-6-phosphate 1-phosphotransferase (rxn02314), EC 2.7.1.11, 2.7.1.144, 2.7.1.145, 2.7.1.56
   ATP + D-Tagatose 6-phosphate => ADP + D-Tagatose 1,6-biphosphate  (cytosol)

7. ITP:D-Tagatose 6-phosphate 1-phosphotransferase (rxn02317), EC 2.7.1.11
   ITP + D-Tagatose 6-phosphate <=> IDP + D-Tagatose 1,6-biphosphate  (cytosol)

8. CTP:D-Tagatose 6-phosphate 1-phosphotransferase (rxn02315), EC 2.7.1.11
   CTP + D-Tagatose 6-phosphate => CDP + D-Tagatose 1,6-biphosphate  (cytosol)

9. UTP:D-Tagatose 6-phosphate 1-phosphotransferase (rxn02316), EC 2.7.1.11
   UTP + D-Tagatose 6-phosphate => UDP + D-Tagatose 1,6-biphosphate  (cytosol)

10. Protein-N(pai)-phosphohistidine:sugar N(pai)-phosphotransferase (rxn06934), EC 2.7.1.69
   H+ + Dulcose + Protein N-pros-phosphohistidine => Galactitol 1-phosphate + Protein histidine  (cytosol)